EMBL GEMs Campylobacter curvus 525 92: genome-scale metabolic model of Campylobacter curvus 525 92
Built automatically with CarveMe from the RefSeq genome (Machado et al. 2018, PMID 30192979).

The model has 1184 reactions, 921 metabolites and 476 genes. Metabolites by compartment: cytosol 642, periplasm 162, extracellular space 117.
The model file names no subsystems; reactions are grouped by the subsystem or pathway that their identifiers have in BiGG, VMH, KEGG or MetaCyc, so a group may be only a fragment of its pathway.

Subsystems (reactions, genes):
- Transport, Inner Membrane: 118, 27
- Exchange and demand reactions: 116, 0
- Cell Envelope Biosynthesis: 107, 28
- Glycerophospholipid metabolism: 94, 8
- Cofactor and Prosthetic Group Biosynthesis: 80, 67
- Transport, Outer Membrane Porin: 58, 3
- Nucleotide Salvage Pathway: 49, 25
- Transport: 47, 43
- Transport, extracellular: 36, 19
- Lipopolysaccharide Biosynthesis / Recycling: 36, 18
- Membrane Lipid Metabolism: 30, 13
- Inorganic Ion Transport and Metabolism: 26, 10
- Alternate Carbon Metabolism: 22, 19
- Purine and Pyrimidine Biosynthesis: 21, 21
- Transport, Outer Membrane: 19, 6
- Tyrosine, Tryptophan, and Phenylalanine Metabolism: 19, 19
- Methionine Metabolism: 17, 11
- Arginine and proline metabolism: 16, 16
- Murein Recycling: 15, 9
- Valine, leucine, and isoleucine metabolism: 15, 10
- Threonine and Lysine Metabolism: 13, 16
- Oxidative Phosphorylation: 13, 8
- Glycolysis / Gluconeogenesis: 10, 11
- Amino acids and related molecules: 9, 7
- Citric Acid Cycle: 9, 8
- Glycine and Serine Metabolism: 9, 8
- Cysteine Metabolism: 9, 11
- Histidine metabolism: 9, 9
- Nitrogen metabolism: 8, 5
- Alanine and Aspartate Metabolism: 8, 8
- Folate Metabolism: 8, 5
- Pentose phosphate pathway: 7, 5
- Murein Biosynthesis: 7, 5
- Pyruvate metabolism: 6, 4
- Vitamins and Cofactor Biosynthesis: 6, 3
- Reactions with no subsystem: 6, 3
- Glutamate metabolism: 5, 5
- Anaplerotic Reactions: 5, 5
- Sulfur metabolism: 4, 0
- Aromatic Compound degradation: 4, 0
- Amino Acid Metabolism: 4, 4
- Fatty Acid Metabolism: 4, 0
- TCA cycle: 4, 7
- Riboflavin metabolism: 3, 3
- Lysine biosynthesis: 3, 2
- Respiratory chain: 3, 12
- Fatty acid synthesis: 3, 4
- Folate biosynthesis: 3, 2
- Fatty acid activation: 3, 1
- Energy Metabolism: 3, 1
- Glycerolipid metabolism: 2, 1
- Purine metabolism: 2, 0
- Carbohydrates and related molecules: 2, 1
- Glycerolipid Synthesis: 2, 1
- Wood Ljungadhl Pathway: 2, 2
- Pyrimidine metabolism: 2, 2
- Pyrimidine catabolism: 2, 1
- Central Metabolism: 2, 4
- Galactose metabolism: 2, 0
- Methylglyoxal Metabolism: 2, 1
- Nitrite metabolism: 2, 2
- Biomass and maintenance functions: 2, 2
- Gluconeogenesis: 2, 1
- Respiration: 2, 2
- Thiamine metabolism: 1, 1
- IMP Biosynthesis: 1, 1
- Stickland Reaction: 1, 1
- Ubiquinone Biosynthesis: 1, 0
- Nucleotide Metabolism: 1, 1
- UTP/CTP de novo Synthesis: 1, 1
- Fatty Acid Degradation: 1, 1
- Phosphate and sulfur: 1, 0
- Membrane bioenergetics: 1, 1
- Putative Transporters: 1, 0
- Glyoxylate Metabolism: 1, 1
- Calvin cycle/Pentose phosphate pathway: 1, 0
- Butanoate metabolism: 1, 1
- Polyprenyl Metabolism: 1, 1
- Nicotinate and nicotinamide metabolism: 1, 1
- NAD Metabolism: 1, 0
- Redox Metabolism: 1, 0
- Nitrate Reduction Pathway: 1, 0
- Glycolysis: 1, 0
- Nucleotides and nucleic acids: 1, 3
- Vitamin B6 metabolism: 1, 0
- Nucleotides: 1, 1
- SUCC transport: 1, 1
- FUM transport: 1, 4
- Glycine, serine, alanine, and threonine metabolism: 1, 0
- Nucleotide interconversion: 1, 1
- Aromatic Compounds Degradation, Toluene Pathway: 1, 0

Biomass reaction Biomass reaction: 0.000215957 10-Formyltetrahydrofolate + 0.497466 L-Alanine + 0.000215957 S-Adenosyl-L-methionine + 0.286451 L-Arginine + 0.233442 L-Asparagine + 0.233442 L-Aspartate + 52.4155 ATP + 0.00504062 Calcium + 0.00504062 Chloride + 0.000557809 Coenzyme A + 9.68419e-05 Co2+ + 0.129292 CTP + 0.000686609 Cu2+ + 0.0886878 L-Cysteine + 0.0253397 DATP + 0.0261638 DCTP + 0.0261638 DGTP + 0.0253397 DTTP + 0.000215957 Flavin adenine dinucleotide oxidized + 0.00650293 Fe2+ + 0.00756142 Fe3+ + 0.254849 L-Glutamine + 0.254849 L-Glutamate + 0.59329 Glycine + 0.208303 GTP + 47.0666 H2O + 0.0917461 L-Histidine + 0.281354 L-Isoleucine + 0.189029 Potassium + 0.436303 L-Leucine + 0.332324 L-Lysine + 0.148832 L-Methionine + 0.00840103 Magnesium + 0.000215957 5,10-Methylenetetrahydrofolate + 0.000669178 Mn2+ + 9.68419e-05 Menaquinol 8 + 0.00177318 Nicotinamide adenine dinucleotide + 0.000432883 Nicotinamide adenine dinucleotide phosphate + 0.179414 L-Phenylalanine + 0.214074 L-Proline + 0.000215957 Pyridoxal 5'-phosphate + 0.000215957 Riboflavin + 0.208977 L-Serine + 0.004201 Sulfate + 0.000215957 5,6,7,8-Tetrahydrofolate + 0.000215957 Thiamine diphosphate + 0.245675 L-Threonine + 0.0550478 L-Tryptophan + 0.133541 L-Tyrosine + 0.0968419 Undecaprenyl-diphospho-N-acetylmuramoyl-(N-acetylglucosamine)-L-ala-D-glu-meso-2,6-diaminopimeloyl-D-ala-D-ala + 0.139553 UTP + 0.409798 L-Valine + 0.000330231 Zinc => 52.2462 ADP + 52.2462 H+ + 52.242 Phosphate + 0.749462 Diphosphate